Path2Models BMID000000141486: Carbon fixation pathways in prokaryotes
Organism: Methanothermobacter marburgensis (strain DSM 2133 / 14651 / NBRC 100331 / OCM 82 / Marburg)
18 reactions and 39 genes.
The model assigns no subsystems; reactions are grouped by the KEGG pathway of their KEGG reaction, so a group may be only a fragment of its pathway. Arrows are two-way because the pipeline did not curate directions.

reaction | equation | compartment | EC | gene rule | PMID
MNXR4958_i: Succinate:CoA ligase (ADP-forming) | ADP + phosphate + succinyl-CoA(5-) <=> CoA + succinate(2-) + ATP | intracellular | 6.2.1.4, 6.2.1.5 | sucD [MTBMA_c09510] or sucC [MTBMA_c14180] | -
MNXR55430_i: Succinate:(acceptor) oxidoreductase | H(+) + succinate(2-) + FAD <=> H(+) + FADH2 + fumarate(2-) | intracellular | 1.3.5.1, 1.3.99.1 | tfrA [MTBMA_c00880] or tfrB [MTBMA_c04210] | -
MNXR2338_i: (S)-malate hydro-lyase (fumarate-forming) | H2O + fumarate(2-) <=> (S)-malate | intracellular | 4.2.1.2 | MTBMA_RS01530 [MTBMA_c03100] or MTBMA_RS02370 [MTBMA_c04810] or MTBMA_RS06585 [MTBMA_c13490] or MTBMA_RS07310 [MTBMA_c14990] | -
MNXR3464_i: (S)-malate:NAD+ oxidoreductase | H(+) + NADH(2-) + oxaloacetate <=> NAD(+) + (S)-malate | intracellular | 1.1.1.299, 1.1.1.37, 1.1.1.38 | MTBMA_RS03150 [MTBMA_c06400] | -
MNXR14596_i: succinyl-CoA:malate CoA-transferase | succinyl-CoA(5-) + (S)-malate <=> (S)-malyl-CoA + succinate(2-) | intracellular | 2.8.3.- | sucD [MTBMA_c09510] or sucC [MTBMA_c14180] | -
MNXR341_i: Acetyl-CoA:acetyl-CoA C-acetyltransferase | CoA + acetoacetyl-CoA(4-) <=> 2 acetyl-CoA(4-) | intracellular | 2.3.1.16, 2.3.1.9 | MTBMA_RS05800 [MTBMA_c11890] | -
MNXR56605_i: pyruvate:ferredoxin 2-oxidoreductase (CoA-acetylating) | H(+) + CO(2) + reduced ferredoxin + acetyl-CoA(4-) <=> CoA + oxidized ferredoxin + pyruvate | intracellular | 1.2.7.-, 1.2.7.1 | porB [MTBMA_c03130] or porA [MTBMA_c03140] or porD [MTBMA_c03150] or porC [MTBMA_c03160] or MTBMA_RS01135 [MTBMA_c02310] | -
MNXR3972_i: 2-oxoglutarate:ferredoxin oxidoreductase (decarboxylating) | 2 H(+) + CO(2) + 2 reduced ferredoxin + succinyl-CoA(5-) <=> CoA + 2 oxidized ferredoxin + 2-oxoglutarate | intracellular | 1.2.7.3 | MTBMA_RS04520 [MTBMA_c09230] or MTBMA_RS04525 [MTBMA_c09240] or MTBMA_RS06910 [MTBMA_c14140] or MTBMA_RS06915 [MTBMA_c14150] or korB [MTBMA_c14160] or MTBMA_RS06925 [MTBMA_c14170] or MTBMA_RS01135 [MTBMA_c02310] | -
MNXR8397_i: carbon-monoxide,water:ferredoxin oxidoreductase | CO(2) + reduced ferredoxin <=> oxidized ferredoxin + H2O + carbon monoxide(1+) | intracellular | 1.2.7.4 | MTBMA_RS01540 [MTBMA_c03120] or cdhA [MTBMA_c02870] or cdhB [MTBMA_c02880] or cdhB [MTBMA_c14190] or MTBMA_RS08930 [MTBMA_c14200] or MTBMA_RS08935 [MTBMA_c14210] | -
R10243_i: Tetrahydrofolate + Acetyl-CoA <=> 5-Methyltetrahydrofolate + CoA + CO | (6S)-5,6,7,8-tetrahydrofolate + acetyl-CoA(4-) <=> 5-methyltetrahydrofolate(2-) + CoA + carbon monoxide(1+) | intracellular | 2.3.1.169 | cdhD [MTBMA_c02910] or acsC [MTBMA_c02920] | -
MNXR4112_i: Pyruvate:carbon-dioxide ligase (ADP-forming) | pyruvate + ATP + bicarbonate <=> H(+) + oxaloacetate + ADP + phosphate | intracellular | 6.4.1.1 | oadA [MTBMA_c14900] | -
MNXR4381_i: phosphate:oxaloacetate carboxy-lyase (adding phosphate;phosphoenolpyruvate-forming) | H(+) + oxaloacetate + phosphate <=> CO(2) + H2O + phosphoenolpyruvate | intracellular | 4.1.1.31 | ppcA [MTBMA_c13290] | -
MNXR6148_i: formate:NADP+ oxidoreductase | formate + NADP(+) <=> CO(2) + NADPH | intracellular | 1.2.1.2, 1.2.1.43 | fdhF [MTBMA_c01380] or MTBMA_RS07425 [MTBMA_c15220] or MTBMA_RS07430 [MTBMA_c15230] | -
MNXR4414_i: ATP:pyruvate,water phosphotransferase | H2O + pyruvate + ATP <=> 2 H(+) + AMP + phosphoenolpyruvate + phosphate | intracellular | 2.7.9.2 | ppsA [MTBMA_c15010] | -
MNXR389_i: acetyl-CoA:oxaloacetate C-acetyltransferase [(pro-S)-carboxymethyl-forming, ADP-phosphorylating] | CoA + citrate + ATP <=> acetyl-CoA(4-) + oxaloacetate + ADP + phosphate | intracellular | 2.3.3.8, 4.1.3.6 | MTBMA_RS01480 [MTBMA_c03010] or MTBMA_RS06580 [MTBMA_c13480] | -
MNXR453_i: Acetate:CoA ligase (AMP-forming) | diphosphate(3-) + AMP + acetyl-CoA(4-) <=> CoA + acetate + ATP | intracellular | 6.2.1.1 | acs [MTBMA_c01900] or acs [MTBMA_c06650] or MTBMA_RS05320 [MTBMA_c10890] | -
MNXR358_i: Acetyl-CoA:carbon-dioxide ligase (ADP-forming) | H(+) + malonyl-CoA(5-) + ADP + phosphate <=> acetyl-CoA(4-) + ATP + bicarbonate | intracellular | 6.4.1.2 | MTBMA_RS02405 [MTBMA_c04880] | -
MNXR4384_i: Propanoyl-CoA:carbon-dioxide ligase (ADP-forming) | H(+) + (S)-methylmalonyl-CoA(5-) + ADP + phosphate <=> ATP + bicarbonate + propionyl-CoA(4-) | intracellular | 6.4.1.3 | MTBMA_RS02405 [MTBMA_c04880] | -

Genes: porB, porA, porD, porC, MTBMA_RS01135, acs, MTBMA_RS05320, MTBMA_RS04520, MTBMA_RS04525, MTBMA_RS06910, MTBMA_RS06915, korB, MTBMA_RS06925, sucD, sucC, MTBMA_RS01530, MTBMA_RS02370, MTBMA_RS06585, MTBMA_RS07310, MTBMA_RS03150, oadA, MTBMA_RS05800, MTBMA_RS02405, ppcA, ppsA, tfrA, tfrB, MTBMA_RS01540, cdhA, cdhB, MTBMA_RS08930, MTBMA_RS08935, MTBMA_RS01480, MTBMA_RS06580, fdhF, MTBMA_RS07425, MTBMA_RS07430, cdhD, acsC